One subsystem of model (SysBioInra/RBApy), a genome-scale metabolic model of Arabidopsis thaliana: 5 reactions and 5 genes.

1. pfkB type carbohydrate kinase protein family, EC 2.7.1.35
   ATP_c + Pyridoxal → ADP_c + Pyridoxal phosphate  (cytosol)
   Genes: SOS4

2. pfkB type carbohydrate kinase protein family, EC 2.7.1.35
   ATP_c + Pyridoxine → ADP_c + Pyridoxine phosphate  (cytosol)
   Genes: SOS4

3. pfkB type carbohydrate kinase protein family, EC 2.7.1.35
   ATP_c + Pyridoxamine → ADP_c + Pyridoxamine phosphate  (cytosol)
   Genes: SOS4

4. phosphoserine aminotransferase, putative, EC 2.6.1.52
   O-Phospho-4-hydroxy-L-threonine + 2-Oxoglutarate_c ⇌ 2-Oxo-3-hydroxy-4-phosphobutanoate + L-Glutamate_c  (cytosol)
   Genes: AT2G17630 or PSAT

5. threonine synthase, putative, EC 4.2.3.1
   O-Phospho-4-hydroxy-L-threonine + H2O_c → 4-Hydroxy-L-threonine + Orthophosphate_c  (cytosol)
   Genes: AT1G72810 or MTO2

Genes: SOS4, AT2G17630, PSAT, AT1G72810, MTO2

Subsystem: Vitamin B6 metabolism